Lactobacillus paracasei subsp. paracasei Lpp230 (Tjmoutinho/Lactobacillus): Exchange and demand reactions
Organism: Lacticaseibacillus paracasei subsp. paracasei Lpp230
105 reactions.

Boundary reactions, extracellular, both ways: H+; L-methionine R-oxide; Pb; Glycine; L-alanylglycine; ala-L-Thr-L; ala-L-glu-L; Salicin; Cd2+; GLUM; D-Fructose; Glycerol-3-phosphate; H2O; Cu2+; D-Mannitol; Cys-Gly; GLCN; NH3; hexanesulfonate; Fe2+; Maltose; Glycerol; Gly-Met; Phosphate; L-Methionine; Choline sulfate; Zn2+; Choline; ala-L-asp-L; Sucrose; Melibiose; ethanesulfonate; Dulcose; Taurine; 2-keto-3-deoxygluconate; Gly-Phe; D-Serine; L-Serine; D-Methionine; N-Acetyl-D-glucosamine; Butyro-betaine; Gly-Cys; Ursin; XAN; Gly-Gln; Riboflavin; Amylotriose; Sorbitol; D-Alanine; Mg; D-Mannose; Thyminose; Isethionate; butanesulfonate; L-Lysine; BET; Gly-Tyr; fe3; Na+; Mn2+; Co2+; ARSENOBETAINE; L-Methionine S-oxide; Hg2+; Ala-Leu; L-Cysteate; gly-asp-L; D-Glucose; MOPS; TRHL; D-Ribose; crotonobetaine; Sulfoacetate; gly-pro-L; Maltohexaose; Gly-Leu; O2; gly-glu-L; methanesulfonate; Ala-Gln; Uracil; L-Glutamine; met-L-ala-L; gly-asn-L; K+; Ala-His; Thiamin; CELB; L-Inositol; CO2; ocdca; L-Tryptophan; Folate; Heme; PAN; Spermidine; L-Arginine; Nicotinamide ribonucleotide; Sulfate; L-Valine; Ca2+; Menaquinone 7; Cl-; L-Isoleucine.
Boundary reactions, cytosol, both ways: Biomass.